# Biosynthesis of siderophore group nonribosomal peptides - Pectobacterium parmentieri SCC3193
KEGG pathway pec01053
Organism: Pectobacterium parmentieri SCC3193 (Prokaryotes > Bacteria > Enterobacteria > Pectobacterium)
Derived from the reference map by orthology, which does not show that the pathway is active here.
Class: Metabolism > Metabolism of terpenoids and polyketides

Reactions
  Chorismate <=> Isochorismate (R01717, EC 5.4.4.2). Catalysed by isochorismate synthase: W5S_0579; menaquinone-specific isochorismate synthase: W5S_3202.
  Isochorismate => (2S,3S)-2,3-Dihydro-2,3-dihydroxybenzoate. Isochorismate + H2O <=> (2S,3S)-2,3-Dihydro-2,3-dihydroxybenzoate + Pyruvate (R03037, EC 3.3.2.1). Catalysed by bifunctional isochorismate lyase / aryl carrier protein: W5S_3879.
  (2S,3S)-2,3-Dihydro-2,3-dihydroxybenzoate => 2,3-Dihydroxybenzoate. (2S,3S)-2,3-Dihydro-2,3-dihydroxybenzoate + NAD+ <=> 2,3-Dihydroxybenzoate + NADH + H+ (R01505, EC 1.3.1.28). Catalysed by 2,3-dihydro-2,3-dihydroxybenzoate dehydrogenase: W5S_0582.
  2,3-Dihydroxybenzoate => Enterochelin. 6 ATP + 3 2,3-Dihydroxybenzoate + 3 L-Serine <=> Enterochelin + 6 AMP + 6 Diphosphate (R07644, EC 6.3.2.14). Catalysed by bifunctional isochorismate lyase / aryl carrier protein: W5S_3879; enterobactin synthetase component D / holo-[acyl-carrier protein] synthase: W5S_0575; 2,3-dihydroxybenzoate---[aryl-carrier protein] ligase: W5S_0580.
